# Sulfur cycle - Aerococcus urinaeequi
KEGG pathway aui01320
Organism: Aerococcus urinaeequi (Prokaryotes > Bacteria > Bacilli > Aerococcus)
The steps and any description are KEGG's general ones. This genome's genes are matched to them by orthology.
Class: Pathway map

[Reactions]
Hydrogen sulfide => L-Cysteine. O-Acetyl-L-serine + Hydrogen sulfide <=> L-Cysteine + Acetate (R00897, EC 2.5.1.47). Catalysed by cysteine synthase: APT62_08345, APT62_08615.

[Modules complete in this genome]
Cysteine biosynthesis, serine => cysteine (M00021)
